One subsystem of 1316412.3 (emmamglass/PATHGENN), a genome-scale metabolic model of Streptococcus sp. HSISS3: 14 reactions and 10 genes.
The model file names no subsystems; reactions are grouped by the subsystem or pathway that their identifiers have in BiGG, VMH, KEGG or MetaCyc, so a group may be only a fragment of its pathway.
Gene identifiers with a prefix, such as ssr:SALIVB_0881, appear to be sequence matches in KEGG and can belong to other species.

reaction | equation | compartment | EC | gene rule | PMID
7-carboxy-7-carbaguanine:ammonia ligase (ADP-forming) | 2-amino-4-oxo-4,7-dihydro-3H-pyrrolo[2,3-d]pyrimidine-5-carboxylate + ATP + NH3 => 7-Cyano-7-deazaguanine + H2O + ADP + Phosphate + H+ | cytosol | 6.3.4.20 | ssr:SALIVB_0881 | -
Gtp 8,9-Hydrolase | H2O + GTP => Formamidopyrimidine nucleoside triphosphate + H+ | cytosol | 3.5.4.16 | fva:FV113G1_34140 or ssr:SALIVB_1634 | -
Formamidopyrimidine Nucleoside Triphosphate Amidohydrolase | H2O + Formamidopyrimidine nucleoside triphosphate <=> 2,5-Diaminopyrimidine nucleoside triphosphate + Formate + H+ | cytosol | 3.5.4.16 | fva:FV113G1_34140 or ssr:SALIVB_1634 | -
2,5-Diaminopyrimidine Nucleoside Triphosphate Mutase | 2,5-Diaminopyrimidine nucleoside triphosphate <=> 2,5-Diamino-6-(5'-triphosphoryl-3',4'-trihydroxy-2'-oxopentyl)- amino-4-oxopyrimidine | cytosol | 3.5.4.16 | fva:FV113G1_34140 or ssr:SALIVB_1634 | -
2-Amino-4-Hydroxy-6-(Erythro-1,2,3-Trihydroxypropyl) Dihydropteridine Triphosphate Hydrolase | 2,5-Diamino-6-(5'-triphosphoryl-3',4'-trihydroxy-2'-oxopentyl)- amino-4-oxopyrimidine => H2O + 7,8-Dihydroneopterin 3'-triphosphate | cytosol | 3.5.4.16 | fva:FV113G1_34140 or ssr:SALIVB_1634 | -
2-Amino-4-Hydroxy-6-(Erythro-1,2,3-Trihydroxypropyl) Dihydropteridine Triphosphate Lyase | 7,8-Dihydroneopterin 3'-triphosphate <=> Triphosphate + 6-Pyruvoyltetrahydropterin | cytosol | 4.2.3.12 | ssr:SALIVB_0882 | -
7,8-Dihydroneopterin 3'-Triphosphate Acetaldehyde-Lyase (6-Carboxy-5,6,7,8-Tetrahydropterin And Triphosphate-Forming) | H2O + 7,8-Dihydroneopterin 3'-triphosphate <=> 2-amino-4-oxo-3,4,5,6,7,8-hexahydropteridine-6-carboxylate + H+ + Acetaldehyde + Triphosphate | cytosol | 4.1.2.50 | ssr:SALIVB_0882 | -
Dihydroneopterin Aldolase | Dihydroneopterin <=> Glycolaldehyde + 6-hydroxymethyl dihydropterin | cytosol | 4.1.2.25 | stj:SALIVA_1588 | -
2-amino-4-hydroxy-6-hydroxymethyldihydropteridine diphosphokinase | 6-hydroxymethyl dihydropterin + ATP <=> 2-Amino-4-hydroxy-6-hydroxymethyl-7-8-dihydropteridinediphosphate + AMP + 2 H+ | cytosol | 2.7.6.3 | stc:str1540 | -
(2-amino-4-hydroxy-7,8-dihydropteridin-6-yl)methyl-diphosphate:4-aminobenzoate 2-amino-4-hydroxydihydropteridine-6-methenyltransferase | ABEE + 2-Amino-4-hydroxy-6-hydroxymethyl-7-8-dihydropteridinediphosphate => PPi + Dihydropteroate | cytosol | 2.5.1.15 | stj:SALIVA_1590 | -
7,8-dihydrofolate synthetase | L-Glutamate + Dihydropteroate + ATP => Dihydrofolate + ADP + Phosphate + H+ | cytosol | 6.3.2.12, 6.3.2.17 | ssah:HSISS4_00326 or sthe:T303_08550 | -
2-Amino-4-hydroxy-6-hydroxymethyl-7,8-dihydropteridine:4- | ABEE + 6-hydroxymethyl dihydropterin <=> H2O + Dihydropteroate | cytosol | 2.5.1.15 | stj:SALIVA_1590 | -
Aminodeoxychorismate Synthase | L-Glutamine + Chorismate <=> ADC + L-Glutamate | cytosol | 2.6.1.85 | ssah:HSISS4_01106 | -
Aminodeoxychorismate Lyase | ADC => Pyruvate + H+ + ABEE | cytosol | 4.1.3.38 | ssah:HSISS4_01106 | -

Subsystem: Folate biosynthesis